adenine and adenosine salvage I in an organism or community that the file does not name
Subsystem of GCA_900537995.1 (dienerlab/2026_strain_course), a genome-scale metabolic model of an organism or community that the file does not name. It holds 12 reactions and 2 genes.

- Phosphate + Adenosine <-> Ribose 1-phosphate + Adenine in the cytosol. Adenosine:phosphate alpha-D-ribosyltransferase (EC 2.4.2.1), encoded by LR027880_1_1562.
- Phosphate + Deoxyadenosine <-> Adenine + deoxyribose-1-phosphate in the cytosol. Deoxyadenosine:orthophosphate ribosyltransferase (EC 2.4.2.1), encoded by LR027880_1_1562.
- Phosphate + Deoxyguanosine <-> Guanine + deoxyribose-1-phosphate in the cytosol. Deoxyguanosine:orthophosphate ribosyltransferase (EC 2.4.2.2, 2.4.2.4), encoded by LR027880_1_1562 or LR027880_1_1924.
- PRPP + Guanine -> PPi + H+ + GMP in the cytosol. GMP:diphosphate 5-phospho-alpha-D-ribosyltransferase (EC 2.4.2.22), no gene assigned.
- Phosphate + Guanosine <-> Ribose 1-phosphate + Guanine in the cytosol. guanosine:phosphate alpha-D-ribosyltransferase (EC 2.4.2.1), encoded by LR027880_1_1562.
- Phosphate + Inosine <-> Ribose 1-phosphate + HYXN in the cytosol. inosine:phosphate alpha-D-ribosyltransferase (EC 2.4.2.1), encoded by LR027880_1_1562.
- Phosphate + Deoxyinosine <-> HYXN + deoxyribose-1-phosphate in the cytosol. Deoxyinosine:orthophosphate ribosyltransferase (EC 2.4.2.2, 2.4.2.4), encoded by LR027880_1_1562 or LR027880_1_1924.
- Phosphate + Deoxyuridine <-> Uracil + deoxyribose-1-phosphate in the cytosol. deoxyuridine:orthophosphate 2-deoxy-D-ribosyltransferase (EC 2.4.2.2, 2.4.2.4), encoded by LR027880_1_1562 or LR027880_1_1924.
- Phosphate + Nebularine <-> Ribose 1-phosphate + Purine in the cytosol. purine-nucleoside:phosphate ribosyltransferase (EC 2.4.2.1), encoded by LR027880_1_1562.
- Phosphate + N-Ribosylnicotinamide -> H+ + Ribose 1-phosphate + Nicotinamide in the cytosol. N-Ribosylnicotinamide:orthophosphate ribosyltransferase (EC 2.4.2.1), encoded by LR027880_1_1562.
- Phosphate + Nicotinate D-ribonucleoside -> H+ + Ribose 1-phosphate + Niacin in the cytosol. Nicotinate D-ribonucleoside:orthophosphate ribosyltransferase (EC 2.4.2.1), encoded by LR027880_1_1562.
- Phosphate + Xanthosine -> Ribose 1-phosphate + XAN in the cytosol. Xanthosine:orthophosphate ribosyltransferase (EC 2.4.2.1), encoded by LR027880_1_1562.